A KEGG organism pathway
Organism: Fusobacterium polymorphum (Prokaryotes > Bacteria > Fusobacteriota > Fusobacterium)
Derived from the reference map by orthology, which does not show that the pathway is active here.

## Reaction sequence 1
Step 1: alpha-D-Glucose => alpha-D-Glucose 6-phosphate. ATP + alpha-D-Glucose <=> ADP + alpha-D-Glucose 6-phosphate (R01786, EC 2.7.1.2). Catalysed by glucokinase: glcK (ERS445057_01030).
Step 2: alpha-D-Glucose 6-phosphate <=> D-Fructose 6-phosphate (R13199, EC 5.3.1.9). Catalysed by glucose-6-phosphate isomerase: pgi (ERS445057_00069).
Step 3: D-Fructose 6-phosphate => D-Fructose 1,6-bisphosphate. ATP + D-Fructose 6-phosphate <=> ADP + D-Fructose 1,6-bisphosphate (R00756, EC 2.7.1.11). Catalysed by 6-phosphofructokinase 1: pfkA (ERS445057_01933).
Step 4: D-Fructose 1,6-bisphosphate <=> Glycerone phosphate + D-Glyceraldehyde 3-phosphate (R01068, EC 4.1.2.13). Catalysed by fructose-bisphosphate aldolase, class I: fda (ERS445057_00775).
Step 5: Glycerone phosphate <=> D-Glyceraldehyde 3-phosphate. D-Glyceraldehyde 3-phosphate <=> Glycerone phosphate (R01015, EC 5.3.1.1). Catalysed by triosephosphate isomerase (TIM): pgk_tpi (ERS445057_01969).
Step 6: D-Glyceraldehyde 3-phosphate <=> 3-Phospho-D-glyceroyl phosphate. D-Glyceraldehyde 3-phosphate + Orthophosphate + NAD+ <=> 3-Phospho-D-glyceroyl phosphate + NADH + H+ (R01061, EC 1.2.1.12). Catalysed by glyceraldehyde 3-phosphate dehydrogenase (phosphorylating): gap (ERS445057_01609).
Step 7: 3-Phospho-D-glyceroyl phosphate <=> 3-Phospho-D-glycerate. ATP + 3-Phospho-D-glycerate <=> ADP + 3-Phospho-D-glyceroyl phosphate (R01512, EC 2.7.2.3). Catalysed by phosphoglycerate kinase: pgk (ERS445057_01608).
Step 8: 3-Phospho-D-glycerate <=> 2-Phospho-D-glycerate. 2-Phospho-D-glycerate <=> 3-Phospho-D-glycerate (R01518, EC 5.4.2.11). Catalysed by 2,3-bisphosphoglycerate-dependent phosphoglycerate mutase: gpmA (ERS445057_01512).
Step 9: 2-Phospho-D-glycerate <=> Phosphoenolpyruvate. 2-Phospho-D-glycerate <=> Phosphoenolpyruvate + H2O (R00658, EC 4.2.1.11). Catalysed by enolase 1/2/3: eno (ERS445057_00289).
Step 10: Phosphoenolpyruvate => Pyruvate. ATP + Pyruvate <=> ADP + Phosphoenolpyruvate (R00200, EC 2.7.1.40). Catalysed by pyruvate kinase: pykF (ERS445057_00288).

## Reaction sequence 2
Step 1: L-Serine => O-Acetyl-L-serine. L-Serine + Acetyl-CoA <=> O-Acetyl-L-serine + CoA (R00586, EC 2.3.1.30). Catalysed by serine O-acetyltransferase: cysE (ERS445057_02121).
Step 2: O-Acetyl-L-serine + Hydrogen sulfide => L-Cysteine. O-Acetyl-L-serine + Hydrogen sulfide <=> L-Cysteine + Acetate (R00897, EC 2.5.1.47). Catalysed by cysteine synthase: cysK_1 (ERS445057_00974), cysK_2 (ERS445057_01143), cysK_3 (ERS445057_02120).

## Reaction sequence 3
Step 1: Acetyl-CoA <=> Acetyl phosphate. Acetyl-CoA + Orthophosphate <=> CoA + Acetyl phosphate (R00230, EC 2.3.1.8). Catalysed by phosphate acetyltransferase: pta (ERS445057_01022); putative phosphotransacetylase: pduL (ERS445057_00529).
Step 2: Acetyl phosphate <=> Acetate. ATP + Acetate <=> ADP + Acetyl phosphate (R00315, EC 2.7.2.1). Catalysed by acetate kinase: ackA (ERS445057_01023).

## Reaction sequence 4 (genes listed for only part of it)
Step 1: CO2 + D-Ribulose 1,5-bisphosphate => 3-Phospho-D-glycerate. Reaction R00024. No gene is listed for this step.
Step 2: 3-Phospho-D-glycerate <=> 3-Phospho-D-glyceroyl phosphate. Reaction R01512 (pgk), as in step 7 of reaction sequence 1.
Step 3: 3-Phospho-D-glyceroyl phosphate <=> D-Glyceraldehyde 3-phosphate. Reaction R01061 (gap), as in step 6 of reaction sequence 1.
Step 4: D-Glyceraldehyde 3-phosphate <=> Glycerone phosphate. Reaction R01015 (pgk_tpi), as in step 5 of reaction sequence 1.
Step 5: D-Glyceraldehyde 3-phosphate + Glycerone phosphate <=> D-Fructose 1,6-bisphosphate. Reaction R01068 (fda), as in step 4 of reaction sequence 1.
Step 6: D-Fructose 1,6-bisphosphate => D-Fructose 6-phosphate. D-Fructose 1,6-bisphosphate + H2O <=> D-Fructose 6-phosphate + Orthophosphate (R00762, EC 3.1.3.11). Catalysed by fructose-1,6-bisphosphatase II: glpX (ERS445057_01037).
Step 7: D-Fructose 6-phosphate + D-Glyceraldehyde 3-phosphate <=> D-Erythrose 4-phosphate + D-Xylulose 5-phosphate (R01067, EC 2.2.1.1). Catalysed by transketolase: tkt (ERS445057_00735), dxs_1 (ERS445057_00736).
Step 8: D-Erythrose 4-phosphate + Glycerone phosphate => Sedoheptulose 1,7-bisphosphate. Sedoheptulose 1,7-bisphosphate <=> Glycerone phosphate + D-Erythrose 4-phosphate (R01829, EC 4.1.2.13). Catalysed by fructose-bisphosphate aldolase, class I: fda.
Step 9: From the product of step 7: D-Erythrose 4-phosphate + D-Fructose 6-phosphate <=> Sedoheptulose 7-phosphate + D-Glyceraldehyde 3-phosphate. Reaction R08575. No gene is listed for this step.
Step 10: From the product of step 8: Sedoheptulose 1,7-bisphosphate => Sedoheptulose 7-phosphate. Reaction R01845. No gene is listed for this step.
Step 11: Sedoheptulose 7-phosphate + D-Glyceraldehyde 3-phosphate <=> D-Ribose 5-phosphate + D-Xylulose 5-phosphate (R01641, EC 2.2.1.1). Catalysed by transketolase: tkt, dxs_1.
Step 12: D-Ribose 5-phosphate <=> D-Ribulose 5-phosphate (R01056, EC 5.3.1.6). Catalysed by ribose 5-phosphate isomerase B: rpiB (ERS445057_00483).
Step 13: From the product of step 11: D-Xylulose 5-phosphate <=> D-Ribulose 5-phosphate. D-Ribulose 5-phosphate <=> D-Xylulose 5-phosphate (R01529, EC 5.1.3.1). Catalysed by ribulose-phosphate 3-epimerase: rpe (ERS445057_01562).
Step 14: D-Ribulose 5-phosphate => D-Ribulose 1,5-bisphosphate. Reaction R01523. No gene is listed for this step.

## Further reactions
* Acetyl-CoA => Malonyl-CoA. ATP + Acetyl-CoA + HCO3- <=> ADP + Orthophosphate + Malonyl-CoA (R00742, EC 6.4.1.2). Catalysed by acetyl-CoA carboxylase carboxyl transferase subunit alpha: accA (ERS445057_01934); acetyl-CoA carboxylase carboxyl transferase subunit beta: accD (ERS445057_01935).
* Crotonoyl-CoA <=> (S)-3-Hydroxybutanoyl-CoA. (S)-3-Hydroxybutanoyl-CoA <=> Crotonoyl-CoA + H2O (R03026, EC 4.2.1.150). Catalysed by short-chain-enoyl-CoA hydratase: echA8 (ERS445057_01195).
* Acetoacetyl-CoA <=> Acetyl-CoA. 2 Acetyl-CoA <=> CoA + Acetoacetyl-CoA (R00238, EC 2.3.1.9). Catalysed by acetyl-CoA C-acetyltransferase: thlA (ERS445057_01801).
* Acetyl-CoA <=> Pyruvate. 2 Reduced ferredoxin + Acetyl-CoA + CO2 + 2 H+ <=> 2 Oxidized ferredoxin + Pyruvate + CoA (R01196, EC 1.2.7.1). Catalysed by pyruvate-ferredoxin/flavodoxin oxidoreductase: porA_1 (ERS445057_01024), porA_2 (ERS445057_02027).
* Acetyl-CoA <=> Pyruvate. Pyruvate + CoA + Oxidized flavodoxin <=> Acetyl-CoA + CO2 + Reduced flavodoxin (R10866, EC 1.2.8.1). Catalysed by pyruvate-ferredoxin/flavodoxin oxidoreductase: porA_1, porA_2.
* Pyruvate => Phosphoenolpyruvate. ATP + Pyruvate + Orthophosphate <=> AMP + Phosphoenolpyruvate + Diphosphate (R00206, EC 2.7.9.1). Catalysed by pyruvate, orthophosphate dikinase: ppdK (ERS445057_01423).
* Formate + Tetrahydrofolate => 10-Formyltetrahydrofolate. Tetrahydrofolate + Formate + ATP <=> ADP + Orthophosphate + 10-Formyltetrahydrofolate (R00943, EC 6.3.4.3). Catalysed by formate--tetrahydrofolate ligase: fhs (ERS445057_00047).
* 10-Formyltetrahydrofolate => 5,10-Methenyltetrahydrofolate. 5,10-Methenyltetrahydrofolate + H2O <=> 10-Formyltetrahydrofolate + H+ (R01655, EC 3.5.4.9). Catalysed by methylenetetrahydrofolate dehydrogenase (NADP+) / methenyltetrahydrofolate cyclohydrolase: folD (ERS445057_02104); methenyltetrahydrofolate cyclohydrolase: fchA (ERS445057_01496).
* 5,10-Methenyltetrahydrofolate => 5,10-Methylenetetrahydrofolate. 5,10-Methylenetetrahydrofolate + NADP+ <=> 5,10-Methenyltetrahydrofolate + NADPH (R01220, EC 1.5.1.5). Catalysed by methylenetetrahydrofolate dehydrogenase (NADP+) / methenyltetrahydrofolate cyclohydrolase: folD.
* 5,10-Methylenetetrahydrofolate => 5-Methyltetrahydrofolate. 5-Methyltetrahydrofolate + NAD+ <=> 5,10-Methylenetetrahydrofolate + NADH + H+ (R07168, EC 1.5.1.54). Catalysed by methylenetetrahydrofolate reductase (NADH): metF (ERS445057_00586).
* Propanoyl-CoA => Propenoyl-CoA. Electron-transferring flavoprotein + Propanoyl-CoA <=> Reduced electron-transferring flavoprotein + Propenoyl-CoA (R04432, EC 1.3.8.1). Catalysed by butyryl-CoA dehydrogenase: ERS445057_01435, ERS445057_02141.
* Oxaloacetate => Phosphoenolpyruvate. ATP + Oxaloacetate <=> ADP + Phosphoenolpyruvate + CO2 (R00341, EC 4.1.1.49). Catalysed by phosphoenolpyruvate carboxykinase (ATP): pckA (ERS445057_01076).
* 3-Phospho-D-glycerate => 3-Phosphonooxypyruvate. 3-Phospho-D-glycerate + NAD+ <=> 3-Phosphonooxypyruvate + NADH + H+ (R01513, EC 1.1.1.95). Catalysed by D-3-phosphoglycerate dehydrogenase / 2-oxoglutarate reductase: hprA (ERS445057_00606).
* D-Ribose 5-phosphate <=> 5-Phospho-alpha-D-ribose 1-diphosphate. ATP + D-Ribose 5-phosphate <=> AMP + 5-Phospho-alpha-D-ribose 1-diphosphate (R01049, EC 2.7.6.1). Catalysed by ribose-phosphate pyrophosphokinase: prs (ERS445057_00131).
* L-Glutamate => L-threo-3-Methylaspartate. L-threo-3-Methylaspartate <=> L-Glutamate (R00262, EC 5.4.99.1). Catalysed by methylaspartate mutase sigma subunit: mamA (ERS445057_00507); methylaspartate mutase epsilon subunit: glmE (ERS445057_00505).
* 4-Hydroxybutanoic acid <=> 4-Hydroxybutyryl-CoA. 4-Hydroxybutanoic acid + Acetyl-CoA <=> 4-Hydroxybutyryl-CoA + Acetate (R05336, EC 2.8.3.-). Catalysed by 4-hydroxybutyrate CoA-transferase: scpC (ERS445057_01635).
* Butanoyl-CoA => Crotonoyl-CoA. Butanoyl-CoA + FAD <=> FADH2 + Crotonoyl-CoA (R01175, EC 1.3.8.1). Catalysed by butyryl-CoA dehydrogenase: ERS445057_01435, ERS445057_02141.
* (S)-3-Hydroxybutanoyl-CoA <=> Acetoacetyl-CoA. (S)-3-Hydroxybutanoyl-CoA + NADP+ <=> Acetoacetyl-CoA + NADPH + H+ (R01976, EC 1.1.1.157). Catalysed by 3-hydroxybutyryl-CoA dehydrogenase: paaH (ERS445057_01196).
* alpha-D-Glucose 6-phosphate <=> beta-D-Fructose 6-phosphate (R02740, EC 5.3.1.9). Catalysed by glucose-6-phosphate isomerase: pgi.
* L-Serine => Ammonia + Pyruvate. L-Serine <=> Pyruvate + Ammonia (R00220, EC 4.3.1.17, 4.3.1.19). Catalysed by L-serine dehydratase: sdaB (ERS445057_01093); threonine dehydratase: tdcB_1 (ERS445057_02023), tdcB_2 (ERS445057_02336).

This pathway is Carbon metabolism - Fusobacterium polymorphum.
KEGG pathway fpol01200
Class: Pathway map

Carbon metabolism is the most basic aspect of life. This map presents an overall view of central carbon metabolism, where the number of carbons is shown for each compound denoted by a circle, excluding a cofactor (CoA, CoM, THF, or THMPT) that is replaced by an asterisk. The map contains carbon utilization pathways of glycolysis (map00010), pentose phosphate pathway (map00030), and citrate cycle (map00020), and six known carbon fixation pathways (map00710 and map00720) as well as some pathways of methane metabolism (map00680). The six carbon fixation pathways are: (1) reductive pentose phosphate cycle (Calvin cycle) in plants and cyanobacteria that perform oxygenic photosynthesis, (2) reductive citrate cycle in photosynthetic green sulfur bacteria and some chemolithoautotrophs, (3) 3-hydroxypropionate bi-cycle in photosynthetic green nonsulfur bacteria, two variants of 4-hydroxybutyrate pathways in Crenarchaeota called (4) hydroxypropionate-hydroxybutyrate cycle and (5) dicarboxylate-hydroxybutyrate cycle, and (6) reductive acetyl-CoA pathway in methanogenic bacteria.

## Modules complete in this genome
* Cysteine biosynthesis, serine => cysteine (M00021)
* Glycolysis, core module involving three-carbon compounds (M00002)
* PRPP biosynthesis, ribose-5P => PRPP (M00005)
* Glycolysis (Embden-Meyerhof pathway), glucose => pyruvate (M00001)
* Phosphate acetyltransferase-acetate kinase pathway, acetyl-CoA => acetate (M00579)
* Pyruvate oxidation, pyruvate => acetyl-CoA (M00307)
